Lysine biosynthesis in Lactonifactor longoviformis
Subsystem of 341220.0 (lanl/friendlyNets), a genome-scale metabolic model of Lactonifactor longoviformis. It holds 13 reactions and 13 genes.
The model file names no subsystems; reactions are grouped by the subsystem or pathway that their identifiers have in BiGG, VMH, KEGG or MetaCyc, so a group may be only a fragment of its pathway.

1. L-aspartate-4-semialdehyde hydro-lyase [adding pyruvate and cyclizing; (2S,4S)-4-hydroxy-2,3,4,5-tetrahydrodipicolinate-forming] (rxn40037_c0), EC 4.3.3.7
   Pyruvate + L-Aspartate4-semialdehyde <=> (2S,4S)-4-Hydroxy-2,3,4,5-tetrahydrodipicolinate + H2O + H+  (cytosol)
   Genes: WP_072853446.1 or WP_072848185.1 or WP_072852622.1

2. 2,3,4,5-tetrahydrodipicolinate:NADP+ 4-oxidoreductase (rxn39452_c0)
   H2O + NADP + tetrahydrodipicolinate <=> NADPH + H+ + (2S,4S)-4-Hydroxy-2,3,4,5-tetrahydrodipicolinate  (cytosol)
   Genes: WP_072853444.1

3. 2,3,4,5-tetrahydrodipicolinate:NAD+ 4-oxidoreductase (rxn39451_c0), EC 1.17.1.8
   H2O + NAD + tetrahydrodipicolinate <=> NADH + H+ + (2S,4S)-4-Hydroxy-2,3,4,5-tetrahydrodipicolinate  (cytosol)
   Genes: WP_072853444.1

4. rxn03012 (rxn03012_c0), EC 3.5.99.-
   L-2-Amino-6-oxopimelate => H2O + H+ + tetrahydrodipicolinate  (cytosol)

5. 2,3,4,5-Tetrahydrodipicolinate:NADP+ oxidoreductase (rxn02929_c0), EC 1.3.1.26
   NADP + tetrahydrodipicolinate <=> NADPH + H+ + Dihydrodipicolinate  (cytosol)
   Genes: WP_072853444.1

6. Acetyl-CoA:L-2,3,4,5-tetrahydrodipicolinate N2-acetyltransferase (rxn03030_c0), EC 2.3.1.89
   H2O + Acetyl-CoA + tetrahydrodipicolinate => CoA + L-2-Acetamido-6-oxopimelate  (cytosol)

7. Acetyl-L,L-diaminopimelate aminotransferase (rxn03086_c0), EC 2.6.1.-
   L-2-Acetamido-6-oxopimelate + L-Glutamate => 2-Oxoglutarate + N-acetyl-LL-2,6-diaminopimelate  (cytosol)

8. LL-2,6-diaminoheptanedioate:2-oxoglutarate aminotransferase (rxn07441_c0), EC 2.6.1.83
   2-Oxoglutarate + LL-2,6-Diaminopimelate => tetrahydrodipicolinate + H2O + L-Glutamate + H+  (cytosol)
   Genes: WP_072851588.1

9. N6-Acetyl-LL-2,6-diaminoheptanedioate amidohydrolase (rxn01972_c0), EC 3.5.1.47
   N-acetyl-LL-2,6-diaminopimelate + H2O <=> Acetate + LL-2,6-Diaminopimelate  (cytosol)
   Genes: WP_072851298.1

10. LL-2,6-Diaminoheptanedioate 2-epimerase (rxn01974_c0), EC 5.1.1.7
   LL-2,6-Diaminopimelate <=> meso-2,6-Diaminopimelate  (cytosol)
   Genes: WP_072851585.1 or WP_072848391.1

11. UDP-N-acetylmuramoyl-L-alanyl-D-glutamate:(L)-meso-2,6-diaminoheptanedioate gamma-ligase (ADP-forming) (rxn02011_c0), EC 6.3.2.13
   UDP-N-acetylmuramoyl-L-alanyl-D-glutamate + ATP + meso-2,6-Diaminopimelate => UDP-N-acetylmuramoyl-L-alanyl-D-gamma-glutamyl-meso-2-6-diaminopimelate + ADP + Phosphate + H+  (cytosol)
   Genes: WP_072848289.1

12. UDP-N-acetylmuramoyl-L-alanyl-D-glutamyl-meso-2,6-diaminoheptanedioate:D-alanyl-D-alanine ligase(ADP-forming) (rxn03164_c0), EC 6.3.2.10, 6.3.2.15
   ATP + Ala-Ala + UDP-N-acetylmuramoyl-L-alanyl-D-gamma-glutamyl-meso-2-6-diaminopimelate => ADP + Phosphate + H+ + UDP-N-acetylmuramoyl-L-alanyl-D-glutamyl-6-carboxy-L-lysyl-D-alanyl- D-alanine  (cytosol)
   Genes: WP_072854399.1

13. meso-2,6-diaminoheptanedioate carboxy-lyase (L-lysine-forming) (rxn00313_c0), EC 4.1.1.20
   H+ + meso-2,6-Diaminopimelate => CO2 + L-Lysine  (cytosol)
   Genes: WP_072848474.1 or WP_072848576.1 or WP_072850314.1